Cofactor and Prosthetic Group Biosynthesis in an organism or community that the file does not name
Subsystem of E. coli iJR904 (bioasp/meneco-pp), a genome-scale metabolic model of an organism or community that the file does not name. It holds 85 reactions.
The model file names no subsystems; reactions are grouped by the subsystem or pathway that their identifiers have in BiGG, VMH, KEGG or MetaCyc, so a group may be only a fragment of its pathway.

- Apoprotein + CoA => H+ + ACP + Adenosine 3',5'-bisphosphate in the cytosol. Acyl-carrier protein synthase (EC 2.7.8.7), no gene assigned.
- Chorismate + gln-L => glu-L + 4-amino-4-deoxychorismate in the cytosol. 4-amino-4-deoxychorismate synthase (EC 2.6.1.85), no gene assigned.
- 4-amino-4-deoxychorismate => Pyruvate + H+ + 4-Aminobenzoate in the cytosol. 4-aminobenzoate synthase (EC 4.1.3.38), no gene assigned.
- 4-Aminobenzoate + 6-hydroxymethyl-dihydropterin pyrophosphate => H+ + Diphosphate + Dihydropteroate in the cytosol. Dihydropteroate synthase (EC 2.5.1.15), no gene assigned.
- ATP C10H12N5O13P3 + cys-L + glu-L => ADP C10H12N5O10P2 + H+ + Gamma-L-Glutamyl-L-cysteine + Phosphate in the cytosol. Gamma-glutamylcysteine synthetase (EC 6.3.2.2), no gene assigned.
- ATP C10H12N5O13P3 + Gamma-L-Glutamyl-L-cysteine + Glycine => Reduced glutathione + ADP C10H12N5O10P2 + H+ + Phosphate in the cytosol. Glutathione synthetase (EC 6.3.2.3), no gene assigned.
- glu-L + 2-Oxo-3-hydroxy-4-phosphobutanoate <=> 2-Oxoglutarate + O-Phospho-4-hydroxy-L-threonine in the cytosol. O-Phospho-4-hydroxy-L-threonine:2-oxoglutarate aminotransferase (EC 2.6.1.52), no gene assigned.
- ala-D + Pyridoxal 5'-phosphate => Pyruvate + Pyridoxamine 5'-phosphate in the cytosol. D-alanine transaminase, no gene assigned.
- 8-Amino-7-oxononanoate + S-Adenosyl-L-methionine <=> 7,8-Diaminononanoate + S-Adenosyl-4-methylthio-2-oxobutanoate in the cytosol. Adenosylmethionine-8-amino-7-oxononanoate transaminase (EC 2.6.1.62), no gene assigned.
- 2-Demethylmenaquinone 8 + S-Adenosyl-L-methionine => H+ + Menaquinone 8 + S-Adenosyl-L-homocysteine in the cytosol. S-adenosylmethione:2-demethylmenaquinone methyltransferase, no gene assigned.
- asp-L + Menaquinone 8 => Menaquinol 8 + Iminoaspartate in the cytosol. L-aspartate oxidase, no gene assigned.
- Dihydroxyacetone phosphate + Iminoaspartate => H+ + 2 H2O + Quinolinate + Phosphate in the cytosol. Quinolinate synthase (EC 2.5.1.72), no gene assigned.
- 2 H+ + 5-Phospho-alpha-D-ribose 1-diphosphate + Quinolinate => CO2 + Diphosphate + Nicotinate D-ribonucleotide in the cytosol. Nicotinate-nucleotide diphosphorylase (carboxylating) (EC 2.4.2.19), no gene assigned.
- 5,6-Dimethylbenzimidazole + Nicotinate D-ribonucleotide => H+ + Nicotinate + N1-(5-Phospho-alpha-D-ribosyl)-5,6-dimethylbenzimidazole in the cytosol. Nicotinate-nucleotide dimethylbenzimidazole phosphoribosyltransferase (EC 2.4.2.21), no gene assigned.
- N1-(5-Phospho-alpha-D-ribosyl)-5,6-dimethylbenzimidazole + H2O => N1-(alpha-D-ribosyl)-5,6-dimethylbenzimidazole + Phosphate in the cytosol. Alpha-ribazole 5-phosphate phosphatase (EC 3.1.3.73), no gene assigned.
- Adenosine-GDP-cobinamide + N1-(alpha-D-ribosyl)-5,6-dimethylbenzimidazole => H+ + GMP C10H12N5O8P + Adenosylcobalamin in the cytosol. Adenosylcobalamin 5'-phosphate synthase (EC 2.7.8.26), no gene assigned.
- ATP C10H12N5O13P3 + H2O + Nicotinate + 5-Phospho-alpha-D-ribose 1-diphosphate => ADP C10H12N5O10P2 + Diphosphate + Phosphate + Nicotinate D-ribonucleotide in the cytosol. Nicotinic acid mononucleotide pyrophosphorylase (EC 6.3.4.21), no gene assigned.
- 5-amino-1-(5-phospho-D-ribosyl)imidazole + H2O => 4 H+ + 4-Amino-2-methyl-5-phosphomethylpyrimidine + 2 Formate in the cytosol. 4-amino-2-methyl-5-phosphomethylpyrimidine synthetase, no gene assigned.
- 4-Amino-2-methyl-5-phosphomethylpyrimidine + ATP C10H12N5O13P3 => ADP C10H12N5O10P2 + 2-Methyl-4-amino-5-hydroxymethylpyrimidine diphosphate in the cytosol. Phosphomethylpyrimidine kinase (EC 2.7.4.7), no gene assigned.
- 2-Methyl-4-amino-5-hydroxymethylpyrimidine diphosphate + 4-Methyl-5-(2-phosphoethyl)-thiazole + H+ => Thiamin monophosphate + Diphosphate in the cytosol. Thiamine-phosphate diphosphorylase (EC 2.5.1.3), no gene assigned.
- 5-Amino-6-(5'-phosphoribosylamino)uracil + H+ + NADPH => NADP+ + 5-Amino-6-(5'-phosphoribitylamino)uracil in the cytosol. 5-amino-6-(5-phosphoribosylamino)uracil reductase (EC 1.1.1.193), no gene assigned.
- asp-L + H+ => CO2 + ala-B in the cytosol. Aspartate 1-decarboxylase (EC 4.1.1.11, 4.1.1.15), no gene assigned.
- ala-B + ATP C10H12N5O13P3 + (R)-Pantoate => H+ + Diphosphate + AMP C10H12N5O7P + (R)-Pantothenate in the cytosol. Pantothenate synthase (EC 6.3.2.1), no gene assigned.
- ATP C10H12N5O13P3 + (R)-Pantothenate => ADP C10H12N5O10P2 + H+ + D-4'-Phosphopantothenate in the cytosol. Pantothenate kinase (EC 2.7.1.33), no gene assigned.
- D-4'-Phosphopantothenate + CTP C9H12N3O14P3 + cys-L => H+ + N-((R)-4-Phosphopantothenoyl)-L-cysteine + Diphosphate + CMP C9H12N3O8P in the cytosol. Phosphopantothenate-cysteine ligase (EC 6.3.2.5), no gene assigned.
- N-((R)-4-Phosphopantothenoyl)-L-cysteine + H+ => CO2 + Pantetheine 4'-phosphate in the cytosol. Phosphopantothenoylcysteine decarboxylase (EC 4.1.1.36), no gene assigned.
- asp-L + Ubiquinone-8 => Iminoaspartate + Ubiquinol-8 in the cytosol. L-aspartate oxidase, no gene assigned.
- asp-L + Fumarate => Succinate + Iminoaspartate in the cytosol. L-aspartate oxidase (EC 1.5.99), no gene assigned.
- asp-L + O2 => Hydrogen peroxide + Iminoaspartate in the cytosol. L-aspartate oxidase (EC 1.4.3.16), no gene assigned.
- D-biotin d-sulfoxide + H+ + NADH => H2O + Biotin + NAD+ in the cytosol. Biotin sulfoxide reductase, no gene assigned.
- cys-L + Dethiobiotin <=> 2 H+ + ala-L + Biotin in the cytosol. Biotin synthase (ala-L producing), no gene assigned.
- ala-L + Pyridoxal 5'-phosphate => Pyruvate + Pyridoxamine 5'-phosphate in the cytosol. Alanine transaminase, no gene assigned.
- D-biotin d-sulfoxide + H+ + NADPH => NADP+ + H2O + Biotin in the cytosol. Biotin sulfoxide reductase (EC 1.-.-.-), no gene assigned.
- ATP C10H12N5O13P3 + Cobinamide + H2O <=> Adenosyl cobinamide + Diphosphate + Phosphate in the cytosol. Cobinamide adenyltransferase, no gene assigned.
- Adenosyl cobinamide + ATP C10H12N5O13P3 => ADP C10H12N5O10P2 + H+ + Adenosyl cobinamide phosphate in the cytosol. Adenosyl cobinamide kinase (EC 2.7.1.156), no gene assigned.
- Adenosyl cobinamide phosphate + GTP C10H12N5O14P3 + H+ => Adenosine-GDP-cobinamide + Diphosphate in the cytosol. Adenosyl cobinamide phosphate guanyltransferase (EC 2.7.7.62), no gene assigned.
- Chorismate => Pyruvate + 4-Hydroxybenzoate in the cytosol. Chorismate pyruvate lyase (EC 4.1.3.40), no gene assigned.
- 4-Hydroxybenzoate + All-trans-Octaprenyl diphosphate => 3-Octaprenyl-4-hydroxybenzoate + Diphosphate in the cytosol. Hydroxybenzoate octaprenyltransferase (EC 2.5.1.39), no gene assigned.
- 3-Octaprenyl-4-hydroxybenzoate + H+ => CO2 + 2-Octaprenylphenol in the cytosol. Octaprenyl-hydroxybenzoate decarboxylase (EC 4.1.1.98), no gene assigned.
- 2-Octaprenylphenol + 0.5 O2 => 2-Octaprenyl-6-hydroxyphenol in the cytosol. 2-Octaprenylphenol hydroxylase, no gene assigned.
- 1-hydroxy-2-methyl-2-(E)-butenyl 4-diphosphate + H+ + NADH => Dimethylallyl diphosphate + H2O + NAD+ in the cytosol. 1-hydroxy-2-methyl-2-(E)-butenyl 4-diphosphate reductase (dmpp) (EC 1.17.1.2), no gene assigned.
- ATP C10H12N5O13P3 + 1-deoxy-D-xylulose => ADP C10H12N5O10P2 + H+ + 1-deoxy-D-xylulose 5-phosphate in the cytosol. 1-Deoxy-D-xylulose kinase (EC 2.7.1), no gene assigned.
- ATP C10H12N5O13P3 + cys-L + 1-deoxy-D-xylulose 5-phosphate + tyr-L => H+ + 4-Hydroxy-benzyl alcohol + AMP C10H12N5O7P + 4-Methyl-5-(2-phosphoethyl)-thiazole + CO2 + ala-L + H2O + Diphosphate in the cytosol. Thiazole phosphate synthesis, no gene assigned.
- Fe2+ + Protoporphyrin => 2 H+ + Protoheme C34H30FeN4O4 in the cytosol. Ferrochelatase (EC 4.99.1.1), no gene assigned.
- GTP C10H12N5O14P3 + H2O => 2-Amino-4-hydroxy-6-(erythro-1,2,3-trihydroxypropyl)dihydropteridine triphosphate + Formate in the cytosol. GTP cyclohydrolase I (EC 3.5.4.16), no gene assigned.
- 2-Amino-4-hydroxy-6-(erythro-1,2,3-trihydroxypropyl)dihydropteridine triphosphate + H2O => Dihydroneopterin monophosphate + H+ + Diphosphate in the cytosol. Dihydroneopterin triphosphate pyrophosphatase (EC 3.6.1.67), no gene assigned.
- Dihydroneopterin monophosphate + H2O => Phosphate + Dihydroneopterin in the cytosol. Dihydroneopterin monophosphate dephosphorylase (EC 3.6.1, 3.6.1.-), no gene assigned.
- 4-Methyl-5-(2-hydroxyethyl)-thiazole + ATP C10H12N5O13P3 => ADP C10H12N5O10P2 + H+ + 4-Methyl-5-(2-phosphoethyl)-thiazole in the cytosol. Hydroxyethylthiazole kinase (EC 2.7.1.50), no gene assigned.
- H2O + 4 Porphobilinogen => Hydroxymethylbilane + 4 Ammonium in the cytosol. Hydroxymethylbilane synthase (EC 2.5.1.61, 4.3.1.8), no gene assigned.
- Hydroxymethylbilane => Uroporphyrinogen III + H2O in the cytosol. Uroporphyrinogen-III synthase (EC 4.2.1.75), no gene assigned.
- 2 S-Adenosyl-L-methionine + Uroporphyrinogen III => H+ + Dihydrosirohydrochlorin + 2 S-Adenosyl-L-homocysteine in the cytosol. Uroporphyrinogen methyltransferase (EC 2.1.1.107), no gene assigned.
- 4 H+ + Uroporphyrinogen III => Coproporphyrinogen III + 4 CO2 in the cytosol. Uroporphyrinogen decarboxylase (uroporphyrinogen III) (EC 4.1.1.37), no gene assigned.
- Coproporphyrinogen III + 2 H+ + O2 => 2 CO2 + 2 H2O + Protoporphyrinogen IX in the cytosol. Coproporphyrinogen oxidase (O2 required) (EC 1.3.3.3), no gene assigned.
- 4-Amino-5-hydroxymethyl-2-methylpyrimidine + ATP C10H12N5O13P3 => ADP C10H12N5O10P2 + H+ + 4-Amino-2-methyl-5-phosphomethylpyrimidine in the cytosol. Hydroxymethylpyrimidine kinase (ATP) (EC 2.7.1.49), no gene assigned.
- H2O + Isochorismate => Pyruvate + 2,3-Dihydro-2,3-dihydroxybenzoate in the cytosol. Isochorismatase (EC 3.3.2.1), no gene assigned.
- 2,3-Dihydro-2,3-dihydroxybenzoate + NAD+ <=> H+ + 2,3-Dihydroxybenzoate + NADH in the cytosol. 2,3-dihydro-2,3-dihydroxybenzoate dehydrogenase (EC 1.3.1.28), no gene assigned.
- 2,3-Dihydroxybenzoate + ATP C10H12N5O13P3 <=> Diphosphate + (2,3-Dihydroxybenzoyl)adenylate in the cytosol. 2,3-dihydroxybenzoate adenylate synthase (EC 2.7.7.58), no gene assigned.
- 3 (2,3-Dihydroxybenzoyl)adenylate + 3 L-seryl-AMP => 6 H+ + Enterochelin + 6 AMP C10H12N5O7P in the cytosol. Enterochelin synthase, no gene assigned.
- 1-hydroxy-2-methyl-2-(E)-butenyl 4-diphosphate + H+ + NADH => H2O + Isopentenyl diphosphate + NAD+ in the cytosol. 1-hydroxy-2-methyl-2-(E)-butenyl 4-diphosphate reductase (ipdp) (EC 1.17.1.2), no gene assigned.
- Geranyl diphosphate + Isopentenyl diphosphate => Farnesyl diphosphate + Diphosphate in the cytosol. Geranyltranstransferase (EC 2.5.1.10), no gene assigned.
- Farnesyl diphosphate + 8 Isopentenyl diphosphate => Undecaprenyl diphosphate + 8 Diphosphate in the cytosol. Undecaprenyl diphosphate synthase (EC 2.5.1, 2.5.1.31, 2.5.1.), no gene assigned.
- 2-C-methyl-D-erythritol 4-phosphate + CTP C9H12N3O14P3 + H+ => 4-(cytidine 5'-diphospho)-2-C-methyl-D-erythritol + Diphosphate in the cytosol. 2-C-methyl-D-erythritol 4-phosphate cytidylyltransferase (EC 2.7.7.60), no gene assigned.
- 4-(cytidine 5'-diphospho)-2-C-methyl-D-erythritol + ATP C10H12N5O13P3 => ADP C10H12N5O10P2 + H+ + 2-phospho-4-(cytidine 5'-diphospho)-2-C-methyl-D-erythritol in the cytosol. 4-(cytidine 5'-diphospho)-2-C-methyl-D-erythritol kinase (EC 2.7.1.148), no gene assigned.
- 2-phospho-4-(cytidine 5'-diphospho)-2-C-methyl-D-erythritol => CMP C9H12N3O8P + 2-C-methyl-D-erythritol 2,4-cyclodiphosphate in the cytosol. 2-C-methyl-D-erythritol 2,4-cyclodiphosphate synthase (EC 4.6.1.12), no gene assigned.
- 3-Methyl-2-oxobutanoate + H2O + 5,10-Methylenetetrahydrofolate => 5,6,7,8-Tetrahydrofolate + 2-Dehydropantoate in the cytosol. 3-methyl-2-oxobutanoate hydroxymethyltransferase (EC 2.1.2.11), no gene assigned.
- H2O + NAD+ => NMN C11H14N2O8P + 2 H+ + AMP C10H12N5O7P in the cytosol. NAD diphosphatase (EC 3.6.1.22, 3.6.1.9), no gene assigned.
- H2O + NMN C11H14N2O8P => Ammonium + Nicotinate D-ribonucleotide in the cytosol. Nicotinamide-nucleotide amidase (EC 3.5.1.42), no gene assigned.
- H2O + NMN C11H14N2O8P => H+ + Alpha-D-Ribose 5-phosphate + Nicotinamide in the cytosol. NMN nucleosidase (EC 3.2.2.14), no gene assigned.
- H2O + Nicotinamide => Nicotinate + Ammonium in the cytosol. Nicotinamidase (EC 3.5.1.19), no gene assigned.
- ATP C10H12N5O13P3 + NAD+ => ADP C10H12N5O10P2 + NADP+ + H+ in the cytosol. NAD kinase (EC 2.7.1.23), no gene assigned.
- ATP C10H12N5O13P3 + Deamino-NAD+ + Ammonium => H+ + Diphosphate + NAD+ + AMP C10H12N5O7P in the cytosol. NAD synthase (nh3) (EC 6.3.1.5, 6.3.5.1), no gene assigned.
- 2-Octaprenyl-6-methoxyphenol + 0.5 O2 => 2-Octaprenyl-6-methoxy-1,4-benzoquinol in the cytosol. 2-octaprenyl-6-methoxyphenol hydroxylase, no gene assigned.
- 2-Octaprenyl-6-methoxy-1,4-benzoquinol + S-Adenosyl-L-methionine => H+ + 2-Octaprenyl-3-methyl-6-methoxy- 1,4-benzoquinol + S-Adenosyl-L-homocysteine in the cytosol. 2-Octaprenyl-6-methoxy-benzoquinol methylase (EC 2.1.1.201), no gene assigned.
- 4-Phospho-D-erythronate + NAD+ <=> 2-Oxo-3-hydroxy-4-phosphobutanoate + H+ + NADH in the cytosol. Erythronate 4-phosphate (4per) dehydrogenase (EC 1.1.1.290), no gene assigned.
- ATP C10H12N5O13P3 + Pyridoxamine => Pyridoxamine 5'-phosphate + ADP C10H12N5O10P2 + H+ in the cytosol. Pyridoxamine kinase (EC 2.7.1.35), no gene assigned.
- ATP C10H12N5O13P3 + Pyridoxine => ADP C10H12N5O10P2 + H+ + Pyridoxine 5'-phosphate in the cytosol. Pyridoxine kinase (EC 2.7.1.35), no gene assigned.
- ATP C10H12N5O13P3 + H+ + ser-L <=> L-seryl-AMP + Diphosphate in the cytosol. (L-seryl)adenylate synthase, no gene assigned.
- Isochorismate + Succinate semialdehyde-thiamin diphosphate anion => Pyruvate + Thiamine diphosphate + 2-Succinyl-6-hydroxy-2,4-cyclohexadiene-1-carboxylate in the cytosol. 2-succinyl-6-hydroxy-2,4-cyclohexadiene 1-carboxylate synthase, no gene assigned.
- 2-Succinyl-6-hydroxy-2,4-cyclohexadiene-1-carboxylate => O-Succinylbenzoate + H2O in the cytosol. O-succinylbenzoate-CoA synthase (EC 4.2.1.113), no gene assigned.
- ATP C10H12N5O13P3 + CoA + O-Succinylbenzoate => O-Succinylbenzoyl-CoA + Diphosphate + AMP C10H12N5O7P in the cytosol. O-succinylbenzoate-CoA ligase (EC 6.2.1.26), no gene assigned.
- O-Succinylbenzoyl-CoA => 1,4-Dihydroxy-2-naphthoate + CoA in the cytosol. Naphthoate synthase (EC 4.1.3.36), no gene assigned.
- Fe2+ + Sirohydrochlorin => 3 H+ + Siroheme C42H36FeN4O16 in the cytosol. Sirohydrochlorin ferrochelatase (EC 4.99.1.4), no gene assigned.
- ATP C10H12N5O13P3 + Riboflavin C17H20N4O6 => ADP C10H12N5O10P2 + H+ + FMN C17H19N4O9P in the cytosol. Riboflavin kinase (EC 2.7.1.26), no gene assigned.
- 4-(1-D-Ribitylamino)-5-aminouracil + 3,4-dihydroxy-2-butanone 4-phosphate => 6,7-Dimethyl-8-(1-D-ribityl)lumazine + 2 H2O + Phosphate in the cytosol. Riboflavin synthase (EC 2.5.1.78, 2.5.1.9), no gene assigned.
- 2 6,7-Dimethyl-8-(1-D-ribityl)lumazine => 4-(1-D-Ribitylamino)-5-aminouracil + Riboflavin C17H20N4O6 in the cytosol. Riboflavin synthase (EC 2.5.1.9), no gene assigned.